Aliivibrio_salmonicida_A_A25_bc69_testmultiplegenomes (TheMEMOLab/SalmonMicrobialGenomeAtlas_SMGA): Pyrimidine catabolism
Organism: Aliivibrio salmonicida
13 reactions and 12 genes.

- 2-Deoxy-5-hydroxymethylcytidine-5-diphosphate + ATP ⇌ 2-Deoxy-5-hydroxymethylcytidine-5-triphosphate + ADP in the cytosol. ATP:2-deoxy-5-hydroxymethylcytidine-5-diphosphate phosphotransferase, encoded by Aliivibrio_salmonicida_A_A25_bc69__testmultiplegenomes.RAST.CDS.616.
- cytosine + Water + proton → Ammonium + uracil in the cytosol. Cytosine Deaminase (EC 3.5.4.1), encoded by Aliivibrio_salmonicida_A_A25_bc69__testmultiplegenomes.RAST.CDS.517.
- hydrogenphosphate + Uridine ⇌ alpha-D-Ribose 1-phosphate + uracil in the cytosol. Pyrimidine-Nucleoside Phosphorylase (Uracil) (EC 2.4.2.2, 2.4.2.3), encoded by Aliivibrio_salmonicida_A_A25_bc69__testmultiplegenomes.RAST.CDS.1087.
- dCMP + Water + proton → dUMP + Ammonium in the cytosol. dCMP deaminase irreversible, encoded by Aliivibrio_salmonicida_A_A25_bc69__testmultiplegenomes.RAST.CDS.4003.
- dUMP + Water → Deoxyuridine + hydrogenphosphate in the cytosol. 5-Nucleotidase (dUMP) (EC 3.1.3.5, 3.1.3.89), encoded by Aliivibrio_salmonicida_A_A25_bc69__testmultiplegenomes.RAST.CDS.2355 or Aliivibrio_salmonicida_A_A25_bc69__testmultiplegenomes.RAST.CDS.2355 or (Aliivibrio_salmonicida_A_A25_bc69__testmultiplegenomes.RAST.CDS.1100 or Aliivibrio_salmonicida_A_A25_bc69__testmultiplegenomes.RAST.CDS.1101 or Aliivibrio_salmonicida_A_A25_bc69__testmultiplegenomes.RAST.CDS.3355 or Aliivibrio_salmonicida_A_A25_bc69__testmultiplegenomes.RAST.CDS.792) or (Aliivibrio_salmonicida_A_A25_bc69__testmultiplegenomes.RAST.CDS.2355 or Aliivibrio_salmonicida_A_A25_bc69__testmultiplegenomes.RAST.CDS.45).
- 5-Methylcytosine + Water + proton → Ammonium + Thymine in the cytosol. 5-Methylcytosine aminohydrolase, encoded by Aliivibrio_salmonicida_A_A25_bc69__testmultiplegenomes.RAST.CDS.517.
- hydrogenphosphate + Thymidine ⇌ 2-Deoxy-D-ribose 1-phosphate + Thymine in the cytosol. Thymidine Phosphorylase (EC 2.4.2.2, 2.4.2.4), encoded by Aliivibrio_salmonicida_A_A25_bc69__testmultiplegenomes.RAST.CDS.507.
- Water + UMP → hydrogenphosphate + Uridine in the cytosol. 5-Nucleotidase (UMP) (EC 3.1.3.5), encoded by (Aliivibrio_salmonicida_A_A25_bc69__testmultiplegenomes.RAST.CDS.2355 or Aliivibrio_salmonicida_A_A25_bc69__testmultiplegenomes.RAST.CDS.45) or (Aliivibrio_salmonicida_A_A25_bc69__testmultiplegenomes.RAST.CDS.3355 or Aliivibrio_salmonicida_A_A25_bc69__testmultiplegenomes.RAST.CDS.792 or Aliivibrio_salmonicida_A_A25_bc69__testmultiplegenomes.RAST.CDS.1100 or Aliivibrio_salmonicida_A_A25_bc69__testmultiplegenomes.RAST.CDS.1101) or Aliivibrio_salmonicida_A_A25_bc69__testmultiplegenomes.RAST.CDS.2355.
- dCMP + Water → Deoxycytidine + hydrogenphosphate in the cytosol. 5-Nucleotidase (dCMP) (EC 3.1.3.5, 3.1.3.89), encoded by Aliivibrio_salmonicida_A_A25_bc69__testmultiplegenomes.RAST.CDS.2355 or (Aliivibrio_salmonicida_A_A25_bc69__testmultiplegenomes.RAST.CDS.792 or Aliivibrio_salmonicida_A_A25_bc69__testmultiplegenomes.RAST.CDS.3355 or Aliivibrio_salmonicida_A_A25_bc69__testmultiplegenomes.RAST.CDS.1100 or Aliivibrio_salmonicida_A_A25_bc69__testmultiplegenomes.RAST.CDS.1101) or (Aliivibrio_salmonicida_A_A25_bc69__testmultiplegenomes.RAST.CDS.2355 or Aliivibrio_salmonicida_A_A25_bc69__testmultiplegenomes.RAST.CDS.45).
- Deoxycytidine + Water + proton → Deoxyuridine + Ammonium in the cytosol. Deoxycytidine Deaminase (EC 3.5.4.5), encoded by Aliivibrio_salmonicida_A_A25_bc69__testmultiplegenomes.RAST.CDS.1145.
- CMP + Water → Cytidine + hydrogenphosphate in the cytosol. 5-Nucleotidase (CMP) (EC 3.1.3.5, 3.1.3.91), encoded by (Aliivibrio_salmonicida_A_A25_bc69__testmultiplegenomes.RAST.CDS.2355 or Aliivibrio_salmonicida_A_A25_bc69__testmultiplegenomes.RAST.CDS.45) or (Aliivibrio_salmonicida_A_A25_bc69__testmultiplegenomes.RAST.CDS.3355 or Aliivibrio_salmonicida_A_A25_bc69__testmultiplegenomes.RAST.CDS.792 or Aliivibrio_salmonicida_A_A25_bc69__testmultiplegenomes.RAST.CDS.1101 or Aliivibrio_salmonicida_A_A25_bc69__testmultiplegenomes.RAST.CDS.1100) or Aliivibrio_salmonicida_A_A25_bc69__testmultiplegenomes.RAST.CDS.2355.
- Cytidine + Water + proton → Ammonium + Uridine in the cytosol. Cytidine Deaminase (EC 3.5.4.5), encoded by Aliivibrio_salmonicida_A_A25_bc69__testmultiplegenomes.RAST.CDS.1145.
- dTMP + Water → hydrogenphosphate + Thymidine in the cytosol. 5-Nucleotidase (dTMP) (EC 3.1.3.35, 3.1.3.5, 3.1.3.89), encoded by (Aliivibrio_salmonicida_A_A25_bc69__testmultiplegenomes.RAST.CDS.45 or Aliivibrio_salmonicida_A_A25_bc69__testmultiplegenomes.RAST.CDS.2355) or (Aliivibrio_salmonicida_A_A25_bc69__testmultiplegenomes.RAST.CDS.3355 or Aliivibrio_salmonicida_A_A25_bc69__testmultiplegenomes.RAST.CDS.792 or Aliivibrio_salmonicida_A_A25_bc69__testmultiplegenomes.RAST.CDS.1101 or Aliivibrio_salmonicida_A_A25_bc69__testmultiplegenomes.RAST.CDS.1100) or Aliivibrio_salmonicida_A_A25_bc69__testmultiplegenomes.RAST.CDS.2355.

Genes: Aliivibrio_salmonicida_A_A25_bc69__testmultiplegenomes.RAST.CDS.616, Aliivibrio_salmonicida_A_A25_bc69__testmultiplegenomes.RAST.CDS.517, Aliivibrio_salmonicida_A_A25_bc69__testmultiplegenomes.RAST.CDS.1145, Aliivibrio_salmonicida_A_A25_bc69__testmultiplegenomes.RAST.CDS.4003, Aliivibrio_salmonicida_A_A25_bc69__testmultiplegenomes.RAST.CDS.2355, Aliivibrio_salmonicida_A_A25_bc69__testmultiplegenomes.RAST.CDS.1100, Aliivibrio_salmonicida_A_A25_bc69__testmultiplegenomes.RAST.CDS.1101, Aliivibrio_salmonicida_A_A25_bc69__testmultiplegenomes.RAST.CDS.3355, Aliivibrio_salmonicida_A_A25_bc69__testmultiplegenomes.RAST.CDS.792, Aliivibrio_salmonicida_A_A25_bc69__testmultiplegenomes.RAST.CDS.45, Aliivibrio_salmonicida_A_A25_bc69__testmultiplegenomes.RAST.CDS.1087, Aliivibrio_salmonicida_A_A25_bc69__testmultiplegenomes.RAST.CDS.507